Skeletal Muscle ['T3(81400)'] (ACabbia/tissueModels-distance): Glycosylphosphatidylinositol (GPI)-anchor biosynthesis
Organism: an organism or community that the file does not name
21 reactions and 18 genes.
The model file names no subsystems; reactions are grouped by the subsystem or pathway that their identifiers have in BiGG, VMH, KEGG or MetaCyc, so a group may be only a fragment of its pathway.

reaction | equation | compartment | EC | gene rule | PMID
GPIMTer_U: GlcN-acylPI mannosyltransferase, endoplasmic reticulum | dolichyl D-mannosyl phosphate + N-acetyl-D-glucosaminylphosphatidylinositol -> dolichyl phosphate(2-) + 2 proton + mannosyl-glucosaminyl-acylphosphatidylinositiol (H2) | endoplasmic reticulum | - | - | -
H2ETer: H2 phosphoethanolaminyl transferase, endoplasmic reticulum | mannosyl-glucosaminyl-acylphosphatidylinositiol (H2) + phosphatidylethanolamine -> diglyceride + phosphoethanolaminyl-mannosyl-glucosylaminyl-acylphosphatidylinositol (H5) | endoplasmic reticulum | - | HGNC:8967 | -
H5MTer_U: H5 mannosyltransferase, endoplasmic reticulum | dolichyl D-mannosyl phosphate + phosphoethanolaminyl-mannosyl-glucosylaminyl-acylphosphatidylinositol (H5) -> dolichyl phosphate(2-) + 2 proton + (mannosyl),(phosphoethanolaminyl)-mannosyl-glucosylaminyl-acylphosphatidylinositol (B) | endoplasmic reticulum | - | - | -
BMTer_U: B mannosyltransferase, endoplasmic reticulum | dolichyl D-mannosyl phosphate + (mannosyl),(phosphoethanolaminyl)-mannosyl-glucosylaminyl-acylphosphatidylinositol (B) -> dolichyl phosphate(2-) + 2 proton + (dimannosyl),(phosphoethanolaminyl)-mannosyl-glucosylaminyl-acylphosphatidylinositol (H6) | endoplasmic reticulum | - | - | -
H6ET3er: H6 phosphoethanolaminyl transferase, endoplasmic reticulum | (dimannosyl),(phosphoethanolaminyl)-mannosyl-glucosylaminyl-acylphosphatidylinositol (H6) + phosphatidylethanolamine -> diglyceride + (phosphoethanolaminyl-dimannosyl),(phosphoethanolaminyl)-mannosyl-glucosaminyl-acylphosphatidylinositol (H7) | endoplasmic reticulum | - | HGNC:23215 and HGNC:8962 | -
H7ET2er: H7 phosphoethanolaminyl transferase, endoplasmic reticulum | (phosphoethanolaminyl-dimannosyl),(phosphoethanolaminyl)-mannosyl-glucosaminyl-acylphosphatidylinositol (H7) + phosphatidylethanolamine -> diglyceride + {[PE-Man-],[PE-]Man},{PE-}Man-GlcN-acylPI | endoplasmic reticulum | - | HGNC:25985 and HGNC:8962 | -
H8TAer: H8 transamidase, endoplasmic reticulum | {[PE-Man-],[PE-]Man},{PE-}Man-GlcN-acylPI + acyl-GPI -> {[(Prot-PE-Man),(PE)-Man],[PE]}-Man-GlcN-acylPI + glycophosphatidylinositol (GPI) signal sequence (C-terminal peptide) | endoplasmic reticulum | - | HGNC:14937 and HGNC:14938 and HGNC:15791 and HGNC:4446 and HGNC:8965 | -
GPIDAer: glycophosphatidylinositol (GPI) deacylase, endoplasmic reticulum | {[(Prot-PE-Man),(PE)-Man],[PE]}-Man-GlcN-acylPI + water -> deacylated-glycophosphatidylinositol (GPI)-anchored protein + proton + palmitate | endoplasmic reticulum | - | HGNC:25712 | -
H7_TAer: H7 transamidase, endoplasmic reticulum | (phosphoethanolaminyl-dimannosyl),(phosphoethanolaminyl)-mannosyl-glucosaminyl-acylphosphatidylinositol (H7) + acyl-GPI -> (phosphoethanolaminyl-dimannosyl),(phosphoethanolaminyl)-mannosyl-glucosaminyl-acylphosphatidylinositol + glycophosphatidylinositol (GPI) signal sequence (C-terminal peptide) | endoplasmic reticulum | - | HGNC:14937 and HGNC:14938 and HGNC:15791 and HGNC:4446 and HGNC:8965 | -
GPIDA2er: glycophosphatidylinositol (GPI) deacylase, endoplasmic reticulum | (phosphoethanolaminyl-dimannosyl),(phosphoethanolaminyl)-mannosyl-glucosaminyl-acylphosphatidylinositol + water -> deacylated-(phosphoethanolaminyl-dimannosyl),(phosphoethanolaminyl)-mannosyl-glucosaminyl-acylphosphatidylinositol + proton + palmitate | endoplasmic reticulum | - | HGNC:25712 | -
H2MTer_U: H2 mannosyltransferase, endoplasmic reticulum | dolichyl D-mannosyl phosphate + mannosyl-glucosaminyl-acylphosphatidylinositiol (H2) -> dolichyl phosphate(2-) + 2 proton + dimannosyl-glucosaminyl-acylphosphatidylinositol (H3) | endoplasmic reticulum | - | - | -
H3ETer: H3 phosphoethanolaminyl transferase, endoplasmic reticulum | dimannosyl-glucosaminyl-acylphosphatidylinositol (H3) + phosphatidylethanolamine -> diglyceride + (mannosyl),(phosphoethanolaminyl)-mannosyl-glucosylaminyl-acylphosphatidylinositol (B) | endoplasmic reticulum | - | HGNC:8967 | -
H3MTer_U: H3 mannosyltransferase, endoplasmic reticulum | dolichyl D-mannosyl phosphate + dimannosyl-glucosaminyl-acylphosphatidylinositol (H3) -> dolichyl phosphate(2-) + 2 proton + trimannosyl-glucosaminyl-acylphosphatidylinositol (H4) | endoplasmic reticulum | - | - | -
H4ET3er: H4 phosphoethanolaminyl transferase, endoplasmic reticulum | trimannosyl-glucosaminyl-acylphosphatidylinositol (H4) + phosphatidylethanolamine -> diglyceride + phosphoethanolaminyl-trimannosyl-glucosaminyl-acylphosphatidylinositol (H6) | endoplasmic reticulum | - | HGNC:23215 and HGNC:8962 | -
H6_ET2er: H6 phosphoethanolaminyl transferase, endoplasmic reticulum | phosphoethanolaminyl-trimannosyl-glucosaminyl-acylphosphatidylinositol (H6) + phosphatidylethanolamine -> diglyceride + (phosphoethanolaminyl-mannosyl),(phosphoethanolaminyl)-dimannosyl-glucosaminyl-acylphosphatidylinositol (H7) | endoplasmic reticulum | - | HGNC:25985 and HGNC:8962 | -
H7_ETer: H7 phosphoethanolaminyl transferase, endoplasmic reticulum | (phosphoethanolaminyl-mannosyl),(phosphoethanolaminyl)-dimannosyl-glucosaminyl-acylphosphatidylinositol (H7) + phosphatidylethanolamine -> diglyceride + {[PE-Man-],[PE-]Man},{PE-}Man-GlcN-acylPI | endoplasmic reticulum | - | HGNC:8967 | -
H6_ETer: H6 phosphoethanolaminyl transferase, endoplasmic reticulum | phosphoethanolaminyl-trimannosyl-glucosaminyl-acylphosphatidylinositol (H6) + phosphatidylethanolamine -> diglyceride + (phosphoethanolaminyl-dimannosyl),(phosphoethanolaminyl)-mannosyl-glucosaminyl-acylphosphatidylinositol (H7) | endoplasmic reticulum | - | HGNC:8967 | -
H4ETer: H4 phosphoethanolaminyl transferase, endoplasmic reticulum | trimannosyl-glucosaminyl-acylphosphatidylinositol (H4) + phosphatidylethanolamine -> diglyceride + (dimannosyl),(phosphoethanolaminyl)-mannosyl-glucosylaminyl-acylphosphatidylinositol (H6) | endoplasmic reticulum | - | HGNC:8967 | -
PIACGT: phosphatidylinositol N-acetylglucosaminyltransferase | 1-phosphatidyl-1D-myo-inositol(1-) + UDP-N-acetyl-alpha-D-glucosamine(2-) -> 6-(N-acetyl-alpha-D-glucosaminyl)-1-phosphatidyl-1D-myo-inositol(1-) + proton + UDP(3-) | cytoplasm | - | HGNC:14135 and HGNC:3006 and HGNC:3046 and HGNC:8957 and HGNC:8960 and HGNC:8964 | -
ACGPID: N-acetylglucosaminylphosphatidylinositol deacetylase | 6-(N-acetyl-alpha-D-glucosaminyl)-1-phosphatidyl-1D-myo-inositol(1-) + water -> acetate + 6-(alpha-D-glucosaminyl)-1-phosphatidyl-1D-myo-inositol | cytoplasm | 3.5.1.89 | HGNC:8966 | -
GPIAT: glucosaminylphosphatidyl inositol acetyltransferase | 6-(alpha-D-glucosaminyl)-1-phosphatidyl-1D-myo-inositol + palmitoyl-CoA(4-) -> coenzyme A(4-) + N-acetyl-D-glucosaminylphosphatidylinositol | cytoplasm | - | HGNC:23213 | -